1496.5450.PATRIC.KEGGprot.bhi (csbl/cdifficile_diet_interactions), a genome-scale metabolic model of an organism or community that the file does not name: subsystems with one or two reactions
The model file names no subsystems; reactions are grouped by the subsystem or pathway that their identifiers have in BiGG, VMH, KEGG or MetaCyc, so a group may be only a fragment of its pathway.
Identifiers like pdc:CDIF630_03951 are KEGG genes, often of other species, which seem to stand in for this genome's matching genes.

superpathway of (Kdo)2-lipid A biosynthesis
- D-Ribulose5-phosphate ⇌ D-Arabinose5-phosphate in the cytosol. D-Arabinose-5-Phosphate Aldose-Ketose-Isomerase (EC 5.3.1.13), encoded by pdc:CDIF630_03951 or pdc:CDIF630_03312 or vsa:VSAL_I0503 or ncb:C0V82_16690.

Inositol phosphate metabolism
- scyllo-Inositol + NADP ⇌ 2-Inosose + NADPH + H+ in the cytosol. scyllo-inositol:NADP+ oxidoreductase (EC 1.1.1.-, 1.1.1.371), encoded by cdf:CD630_28550.
- (+)-chiro-inositol + NAD ⇌ (2R,3R,4S,5S,6R)-2,3,4,5,6-pentahydroxycyclohexanone + NADH + H+ in the cytosol. D-Chiro-Inositol:Nad+ Oxidoreductase (EC 1.1.1.18, 1.1.1.369), encoded by phy:AJ81_08215 or str:Sterm_4008.

Steroid degradation
- 1,4-Androstadiene-3,17-dione + O2 + NADH + H+ → 9alpha-Hydroxyandrosta-1,4-diene-3,17-dione + H2O + NAD in the cytosol. Androsta-1,4-Diene-3,17-Dione,Nadh:Oxygen Oxidoreductase (9Alpha-Hydroxylating) (EC 1.14.13.142), encoded by gmr:GmarT_59890.

N-Glycan biosynthesis
- GDP-mannose + Dolichyl phosphate + H+ ⇌ Dolichyl phosphate D-mannose + GDP in the cytosol. GDPmannose:dolichyl-phosphate O-beta-D-mannosyltransferase (EC 2.4.1.83), encoded by hals:D7D81_14135 or clg:Calag_0379.

trehalose degradation I (low osmolarity)
- H2O + Trehalose 6-phosphate ⇌ beta-D-Glucose + beta-D-Glucose 6-phosphate in the cytosol. R06113 (EC 3.2.1.122, 3.2.1.93), encoded by elp:P12B_c3817 or cdf:CD630_30600 or cdf:CD630_30910 or cdf:CD630_08640 or pdc:CDIF630_01494 or cdf:CD630_25090.

molybdenum cofactor biosynthesis
- Molybdopterin + ATP ⇌ 5'-O-{[({[(5aR,8R,9aR)-2-amino-4-oxo-6-sulfanyl-7-sulfido-3,5,5a,8,9a,10-hexahydro-4H-pyrano[3,2-g]pteridin-8-yl]methoxy}phosphinato)oxy]phosphinato}adenosine + PPi in the cytosol. ATP:molybdopterin adenylyltransferase (EC 2.7.7.75), encoded by psub:Pelsub_P1356 or pdc:CDIF630_01900.
- Molybdate + H+ + 5'-O-{[({[(5aR,8R,9aR)-2-amino-4-oxo-6-sulfanyl-7-sulfido-3,5,5a,8,9a,10-hexahydro-4H-pyrano[3,2-g]pteridin-8-yl]methoxy}phosphinato)oxy]phosphinato}adenosine ⇌ Mo-molybdopterin + H2O + AMP in the cytosol. Adenylyl-Molybdopterin:Molybdate Molybdate Transferase (Amp-Forming) (EC 2.10.1.1), encoded by iva:Isova_2221 or jaz:YQ44_04480 or lxl:KDY119_02433 or dde:Dde_3228 or cdf:CD630_10810 or aai:AARI_04680 or vsh:BSZ05_14525.

Caprolactam degradation
- N-Cyclohexylformamide + H+ ⇌ Cyclohexyl isocyanide + H2O in the cytosol. N-cyclohexylformamide hydro-lyase (EC 4.2.1.103), encoded by mey:TM49_15320 or atp:ATR_0560 or fbt:D770_14670.
- 2-Oxepanone + H2O → 6-Hydroxyhexanoate + H+ in the cytosol. epsilon-Caprolactone lactonohydrolase (EC 3.1.1.-, 3.1.1.17), encoded by kphy:AOZ06_24390 or lmoi:VV02_16325.

Biosynthesis of ansamycins
- Aminofructose 6-phosphate + ribose-5-phosphate ⇌ Iminoerythrose 4-phosphate + Sedoheptulose7-phosphate in the cytosol. 1-deoxy-1-imino-D-erythrose 4-phosphate synthase (EC 2.2.1.1), encoded by cdf:CD630_34600 or cdf:CD630_34590 or rfa:A3L23_04943 or apv:Apar_0129 or cdf:CD630_23220 or cdf:CD630_23210.

Carbon fixation in photosynthetic organisms
- D-fructose-6-phosphate + Glyceraldehyde3-phosphate ⇌ D-Erythrose4-phosphate + D-Xylulose5-phosphate in the cytosol. Transketolase, Putative (EC 2.2.1.1), encoded by cdf:CD630_34600 or cdf:CD630_34590 or rfa:A3L23_04943 or apv:Apar_0129 or cdf:CD630_23220 or cdf:CD630_23210.
- Glycerone-phosphate + D-Erythrose4-phosphate ⇌ Sedoheptulose 1,7-bisphosphate in the cytosol. Sedoheptulose 1,7-Bisphosphate D-Glyceraldehyde-3-Phosphate-Lyase (EC 4.1.2.-, 4.1.2.13), encoded by cdf:CD630_31350 or cdc:CD196_0388.

pyruvate fermentation to acetate and lactate I
- NAD + CoA + Pyruvate ⇌ NADH + CO2 + Acetyl-CoA in the cytosol. Pyruvate Dehydrogenase (EC 1.2.1.-, 1.2.1.M10, 1.2.4.1), encoded by cdf:CD630_00380 or lgo:JCM16774_1759 or cdf:CD630_00390 or lhf:JCM16775_0837 or cdf:CD630_07230.

Sphingolipid metabolism
- Sulfatide + H2O ⇌ Sulfate + H+ + Cerebroside in the cytosol. Sulfatide sulfohydrolase (EC 3.1.6.1, 3.1.6.8), encoded by vir:X953_15095.
- Cerebroside + 5-acetamido-3,5-dideoxy-D-glycero-beta-D-galacto-non-2-ulopyranosonate ⇌ GM4 + H2O in the cytosol. Acylneuraminyl hydrolase (EC 3.2.1.18), encoded by tpyo:X956_00875.

Metabolism of xenobiotics by cytochrome P450
- Chloral hydrate + NADH + H+ ⇌ Trichloroethanol + H2O + NAD in the cytosol. Trichloroethanol:NAD+ oxidoreductase (EC 1.1.1.1), encoded by toc:Toce_0214 or pfu:PF0075.

Naphthalene degradation
- (2-Naphthyl)methanol + NAD ⇌ 2-Naphthaldehyde + NADH + H+ in the cytosol. Alcohol:Nad+ Oxidoreductase (EC 1.1.1.1), encoded by toc:Toce_0214 or pdc:CDIF630_03250 or pfu:PF0075 or pdc:CDIF630_03291 or cdf:CD630_03340.
- 1-Naphthalenemethanol + NAD ⇌ 1-Naphthaldehyde + NADH + H+ in the cytosol. 1-Hydroxymethylnaphthalene:Nad+ Oxidoreductase (EC 1.1.1.1), encoded by toc:Toce_0214 or pdc:CDIF630_03250 or pfu:PF0075 or pdc:CDIF630_03291 or cdf:CD630_03340.

Retinol metabolism
- Retinol + NAD ⇌ Retinal + NADH + H+ in the cytosol. Retinol Dehydrogenase (EC 1.1.1.1, 1.1.1.105), encoded by toc:Toce_0214 or pfu:PF0075.

glycerol degradation V
- Glycerone + Phosphoenolpyruvate → Pyruvate + Glycerone-phosphate in the cytosol. Phosphoenolpyruvate:glycerone phosphotransferase (EC 2.7.1.121), encoded by alf:CFBP5473_16445 or aua:M673_19535 or mant:BHD05_11420.

Steroid hormone biosynthesis
- Estrone 3-sulfate + H2O → Estrone + Sulfate + H+ in the cytosol. Estrone 3-sulfate sulfohydrolase (EC 3.1.6.1, 3.1.6.2), encoded by vir:X953_15095.

cyanate degradation
- H+ + H2CO3 ⇌ H2O + CO2 in the cytosol. Carbonic acid hydro-lyase (EC 4.2.1.1), encoded by aza:AZKH_0511 or cdf:CD630_22130.

Synthesis and degradation of ketone bodies
- (R)-3-Hydroxybutanoate + NAD ⇌ Acetoacetate + NADH + H+ in the cytosol. 3-Hydroxybutanoate:Nad+ Oxidoreductase, Glyoxysome (EC 1.1.1.30), encoded by cdf:CD630_26790.
- HMG-CoA → Acetyl-CoA + Acetoacetate in the cytosol. Hydroxymethylglutaryl Coenzyme A Lyase (EC 4.1.3.4), encoded by cdf:CD630_07970.

Biosynthesis of 12-, 14- and 16-membered macrolides
- dTDP-L-mycarose + Demethyllactenocin ⇌ Demethylmacrocin + dTDP in the cytosol. Dtdp-L-Mycarose:Demethyllactenocin 4'-O-Alpha-Mycarosyltransferase (EC 2.4.1.-), encoded by ag:AAD41824.

vancomycin resistance I
- D-Lactate + ATP + D-Alanine ⇌ (2R)-2-(D-Alanyloxy)propanoic acid + ADP + Phosphate in the cytosol. D-Alanine:(R)-Lactate Ligase (Adp-Forming) (EC 6.1.2.1), encoded by efa:EF2294.

Fatty acid elongation
- Acetyl-CoA + Butyryl-CoA ⇌ 3-Oxohexanoyl-CoA + CoA in the cytosol. Acetyl-Coa C-Acyltransferase, Putative / 3-Ketoacyl-Coa Thiolase, Putative (EC 2.3.1.16, 2.3.1.9), encoded by cdf:CD630_10590 or cdc:CD196_2517 or cdf:CD630_29700.
- H2O + Palmitoyl-CoA → CoA + H+ + Palmitate in the cytosol. Palmitoyl-Coa Deacylase (EC 3.1.2.2, 3.1.2.22), encoded by hhy:Halhy_3688 or rst:ATY39_10555.

Geraniol degradation
- 3-Hydroxy-3-(4-methylpent-3-en-1-yl)glutaryl-CoA ⇌ 7-Methyl-3-oxo-6-octenoyl-CoA + Acetate in the cytosol. 3-Hydroxy-3-(4-Methylpent-3-En-1-Yl)Glutaryl-Coa Acetate-Lyase (7-Methyl-3-Oxooct-6-Enoyl-Coa-Forming) (EC 4.1.3.26, 4.1.3.4), encoded by cdf:CD630_07970.

S-methyl-5'-thioadenosine degradation III
- H2O + H+ + 5-Methylthioadenosine ⇌ 5'-Deoxy-5'-methylthioinosine + NH3 in the cytosol. S-Methyl-5'-Thioadenosine Amidohydrolase (EC 3.5.4.31), encoded by cdf:CD630_20820 or cdf:CD630_27050 or barc:AOA65_0527 or abao:BEQ56_08585 or cdf:CD630_20890.

Aminoacyl-tRNA biosynthesis
- Glu-tRNA(Gln) + H2O + ATP + L-Glutamine ⇌ Gln-tRNA(Gln) + ADP + Phosphate + L-Glutamate + H+ in the cytosol. Glu-Trna(Gln):L-Glutamine Amido-Ligase(Adp-Forming) (EC 6.3.5.7), encoded by meth:MBMB1_0186.

Carotenoid biosynthesis
- Lycopene → gamma-Carotene in the cytosol. Lycopene Beta-Cyclase (EC 5.5.1.19), encoded by ava:Ava_4521.

superpathway of cytosolic glycolysis (plants), pyruvate dehydrogenase and TCA cycle
- NAD + CoA + 2-Oxoglutarate ⇌ NADH + CO2 + Succinyl-CoA in the cytosol. 2-Oxoglutarate dehydrogenase complex (EC 1.2.1.M9, 1.2.4.2, 1.8.1.4), encoded by cdf:CD630_00390 or cdf:CD630_07230.

Biosynthesis of vancomycin group antibiotics
- (S)-4-Hydroxymandelate + FMN ⇌ FMNH2 + 4-Hydroxybenzoylformate in the cytosol. rxn04482, encoded by pdc:CDIF630_02628 or pdc:CDIF630_01416.

citrate lyase activation
- ATP + Dephospho-CoA ⇌ 2'-(5''-triphosphoribosyl)-3'-dephospho-CoA + Adenine in the cytosol. Atp:3'-Dephospho-Coa 5-Triphosphoribosyltransferase (EC 2.4.2.52, 2.7.8.25), encoded by auh:AWM75_07060.

Ether lipid metabolism
- Plasmenylethanolamine + H2O ⇌ 2-Acyl-1-(1-alkenyl)-sn-glycero-3-phosphate + H+ + Aminoethanol in the cytosol. R07385 (EC 3.1.4.4), encoded by dex:HWD60_04795.

Phosphonate and phosphinate metabolism
- Ciliatine + Pyruvate ⇌ Phosphonoacetaldehyde + L-Alanine in the cytosol. (2-Aminoethyl)phosphonate:pyruvate aminotransferase (EC 2.6.1.37), encoded by cdf:CD630_07400.
- Phosphonoacetaldehyde + H2O → Phosphate + H+ + Acetaldehyde in the cytosol. 2-Phosphonoacetaldehyde phosphonohydrolase (EC 3.11.1.1), encoded by cdf:CD630_28490.

Xylene degradation
- 2-Hydroxy-5-methyl-cis,cis-muconic semialdehyde + H2O → 2-Hydroxy-cis-hex-2,4-dienoate + Formate + H+ in the cytosol. 2-Hydroxy-5-methyl-cis,cis-muconic-semialdehyde formylhydrolase (EC 3.7.1.9), encoded by pnp:IJ22_48610.

Arachidonic acid metabolism
- 15(S)-HPETE + 2 GSH → 15(S)-HETE + H2O + Oxidized glutathione in the cytosol. Glutathione: 15-HPETE oxidoreductase (EC 1.11.1.9), encoded by hyh:D3Y59_01250.
- 5(S)-HPETE + 2 GSH → 5-HETE + H2O + Oxidized glutathione in the cytosol. Glutathione: 5-HPETE oxidoreductase (EC 1.11.1.9), encoded by hyh:D3Y59_01250.

Tropane, piperidine and pyridine alkaloid biosynthesis
- (E)-Cinnamoyl-CoA + PLCT ⇌ (R)-Phenyllactyl-CoA + H+ + (E)-Cinnamate in the cytosol. (E)-cinnamoyl-CoA:(R)-phenyllactate CoA-transferase (EC 2.8.3.17), encoded by cby:CLM_3725 or piv:NCTC13079_00074.

enterobacterial common antigen biosynthesis
- UDP-N-acetylglucosamine + Undecaprenylphosphate ⇌ Undecaprenyl diphospho N-acetyl-glucosamine + UMP in the cytosol. Udp-N-Acetyl-D-Glucosamine:Undecaprenyl-Phosphate N-Acetyl-D-Glucosamine Phosphotransferase (EC 2.7.8.33), encoded by pdc:CDIF630_01367.

dTDP-3-acetamido-alpha-D-fucose biosynthesis
- dTDP-3-amino-3,6-dideoxy-alpha-D-galactopyranose + 2-Oxoglutarate ⇌ TDP-3-keto-6-deoxy--alphaD-galactose + L-Glutamate in the cytosol. Dtdp-3-Amino-3,6-Dideoxy-Alpha-D-Galactopyranose:2-Oxoglutarate Aminotransferase (EC 2.6.1.90), encoded by ag:AAS55722.
- dTDP-4-oxo-6-deoxy-D-glucose ⇌ TDP-3-keto-6-deoxy--alphaD-galactose in the cytosol. Dtdp-4-Dehydro-6-Deoxy-Alpha-D-Glucopyranose:Dtdp-3-Dehydro-6-Deoxy-Alpha-D-Galactopyranose Isomerase (EC 5.3.2.3), encoded by ag:AAS55720.

Carbon fixation pathways in prokaryotes
- Corrinoid + H+ + 5-Methyltetrahydrofolate ⇌ Methylcorrinoid + Tetrahydrofolate in the cytosol. 5-Methyltetrahydrofolate:Corrinoid Co-Methyltransferase (EC 2.1.1.-, 2.1.1.258, 2.3.1.169), encoded by cdf:CD630_07270.
- Succinyl-CoA + L-Malate ⇌ Malyl-CoA + Succinate in the cytosol. Succinyl-Coa:Malate Coa-Transferase (EC 2.8.3.-, 2.8.3.22), encoded by cau:Caur_0178.

Butirosin and neomycin biosynthesis
- NADPH + FMN + H+ ⇌ NADP + FMNH2 in the cytosol. FMN reductase (EC 1.5.1.-, 1.5.1.29, 1.5.1.38), encoded by bmur:ABE28_013650 or shv:AAT16_09605 or bay:RBAM_004110.
- NAD + FMNH2 ⇌ NADH + FMN + H+ in the cytosol. FMNH2:NAD+ oxidoreductase (EC 1.5.1.-, 1.5.1.29, 1.5.1.39), encoded by bay:RBAM_004110.

Biosynthesis of siderophore group nonribosomal peptides
- Isochorismate + H2O ⇌ 2,3-Dihydroxy-2,3-dihydrobenzoate + Pyruvate in the cytosol. Isochorismate pyruvate-hydrolase (EC 3.3.2.1), encoded by thp:BG95_01290.

C5-Branched dibasic acid metabolism
- S-Citramalate + Succinyl-CoA ⇌ L-Citramalyl-CoA + Succinate in the cytosol. Succinyl-CoA:citramalate CoA-transferase (EC 2.8.3.7), encoded by cau:Caur_0178.

acetyl-CoA fermentation to butanoate II
- 3-Hydroxybutanoyl-CoA + NADP ⇌ NADPH + H+ + Acetoacetyl-CoA in the cytosol. (S)-3-Hydroxybutanoyl-CoA:NADP+ oxidoreductase (EC 1.1.1.157, 1.1.1.36), encoded by cdf:CD630_10580.

nylon-6 oligomer degradation
- N-(6-Aminohexanoyl)-6-aminohexanoate + H2O ⇌ 2 Epsilcapramine in the cytosol. N-(6-Aminohexanoyl)-6-aminohexanoate amidohydrolase (EC 3.5.1.46), encoded by arr:ARUE_c40930.

iron reduction and absorption
- 2 Fe2+ [extracellular] ⇌ 2 Fe2+ [cytosol]. RXN-9458.ce, no gene assigned.

oleoresin monoterpene volatiles biosynthesis
- Geranyldiphosphate → (-)-beta-Phellandrene + PPi + H+ in the cytosol. (-)-Beta-Phellandrene Synthase (EC 4.2.3.52), no gene assigned.

L-lysine biosynthesis I
- Pyruvate + L-Aspartate4-semialdehyde → Dihydrodipicolinate + 2 H2O + H+ in the cytosol. L-Aspartate-4-Semialdehyde Hydro-Lyase (Adding Pyruvate And Cyclizing) (EC 4.2.1.52), no gene assigned.

L-methionine biosynthesis IV (archaea)
- 2 Reduced-ferredoxins + 3 H+ + H2S + L-Aspartate4-semialdehyde ⇌ 2 Oxidized-ferredoxins + H2O + Homocysteine in the cytosol. rxn41427_c (EC 2.8.1.m), no gene assigned.

rubber biosynthesis
- Isopentenyldiphosphate + Farnesyldiphosphate → trans,trans,cis-Geranylgeranyl diphosphate + PPi + H+ in the cytosol. Farnesyl Diphosphate:Isopentenyl Diphosphate Farnesyl Cistransferase (EC 2.5.1.-), no gene assigned.

nitrogen fixation I (ferredoxin)
- 16 H2O + 16 ATP + N2 + 8 Reduced-ferredoxins ⇌ 16 ADP + 16 Phosphate + 2 NH3 + 6 H+ + H2 + 8 Oxidized-ferredoxins in the cytosol. NITROGENASE-RXN (EC 1.18.6.1), no gene assigned.

poly(ribitol phosphate) wall teichoic acid biosynthesis I (B. subtilis)
- Undecaprenyl diphospho N-acetyl-glucosamine + UDP-N-acetyl-D-mannosamine ⇌ N-Acetyl-beta-D-mannosaminyl-1,4-N-acetyl-D- glucosaminyldiphosphoundecaprenol + UDP in the cytosol. Udp-N-Acetyl-D-Mannosamine:N-Acetyl-Beta-D-Glucosaminyldiphosphoundecaprenol Beta-1,4-N-Acetylmannosaminyltransferase (EC 2.4.1.187), no gene assigned.

ATP biosynthesis
- H2O [extracellular] + ATP [cytosol] + 3 H+ [extracellular] ⇌ ADP [cytosol] + Phosphate [cytosol] + 4 H+ [cytosol]. Coupling Factors (F0, F1 And Cf1) (EC 3.6.3.14, 7.1.2.2), no gene assigned.

4-aminophenol degradation
- H2O + H+ + p-Aminophenol ⇌ NH3 + Quinol in the cytosol. benzene-1,4-diol synthase (EC 3.5.4.-), no gene assigned.

nitrate reduction I (denitrification)
- Nitrite [extracellular] + Nitrate [extracellular] ⇌ Nitrite [cytosol] + Nitrate [cytosol]. nitrate transport in via nitrite antiport, no gene assigned.

hydrogen production I
- NAD + 2 H2 + 2 Oxidized-ferredoxins ⇌ NADH + 3 H+ + 2 Reduced-ferredoxins in the cytosol. bifurcating [FeFe] hydrogenase (EC 1.12.1.4), no gene assigned.